Tyrosine metabolism - Bacillus subtilis subsp. spizizenii W23
KEGG pathway bss00350
Organism: Bacillus subtilis subsp. spizizenii W23 (Prokaryotes > Bacteria > Bacilli > Bacillus)
Genes are placed on KEGG's reference pathway by orthology. The organism may not use every step.
Class: Metabolism > Amino acid metabolism

Reactions
L-Tyrosine <=> 3-(4-Hydroxyphenyl)pyruvate. L-Tyrosine + 2-Oxoglutarate <=> 3-(4-Hydroxyphenyl)pyruvate + L-Glutamate (R00734, EC 2.6.1.1, 2.6.1.9). Catalysed by aspartate aminotransferase: aspB (BSUW23_10970); histidinol-phosphate aminotransferase: hisC (BSUW23_11095); aspartate aminotransferase: yhdR (BSUW23_04840).
L-Tyrosine => 3-(4-Hydroxyphenyl)pyruvate. L-Tyrosine + H2O + Oxygen <=> 3-(4-Hydroxyphenyl)pyruvate + Ammonia + Hydrogen peroxide (R00729, EC 1.4.3.2). Catalysed by L-amino-acid oxidase: yobN (BSUW23_10185).
Tyramine => 4-Hydroxyphenylacetaldehyde. Tyramine + H2O + Oxygen <=> 4-Hydroxyphenylacetaldehyde + Ammonia + Hydrogen peroxide (R02382, EC 1.4.3.4). Catalysed by monoamine oxidase: yobN.
4-Hydroxyphenylacetate => 3,4-Dihydroxyphenylacetate. 4-Hydroxyphenylacetate + Oxygen + NADH + H+ <=> 3,4-Dihydroxyphenylacetate + NAD+ + H2O (R02698, EC 1.14.14.9). Catalysed by 4-hydroxyphenylacetate 3-monooxygenase: yoaI (BSUW23_09940).
Succinate semialdehyde => Succinate. Succinate semialdehyde + NAD+ + H2O <=> Succinate + NADH + H+ (R00713, EC 1.2.1.16). Catalysed by succinate-semialdehyde dehydrogenase / glutarate-semialdehyde dehydrogenase: gabD (BSUW23_02020).
Succinate semialdehyde => Succinate. Succinate semialdehyde + NADP+ + H2O <=> Succinate + NADPH + H+ (R00714, EC 1.2.1.16, 1.2.1.79). Catalysed by succinate-semialdehyde dehydrogenase / glutarate-semialdehyde dehydrogenase: gabD.
Dopamine => 3,4-Dihydroxyphenylacetaldehyde. Dopamine + H2O + Oxygen <=> 3,4-Dihydroxyphenylacetaldehyde + Ammonia + Hydrogen peroxide (R04300, EC 1.4.3.4). Catalysed by monoamine oxidase: yobN.
3-Methoxytyramine => 3-Methoxy-4-hydroxyphenylacetaldehyde. 3-Methoxytyramine + H2O + Oxygen <=> 3-Methoxy-4-hydroxyphenylacetaldehyde + Hydrogen peroxide + Ammonia (R04890, EC 1.4.3.4). Catalysed by monoamine oxidase: yobN.
L-Noradrenaline => 3,4-Dihydroxymandelaldehyde. L-Noradrenaline + H2O + Oxygen <=> 3,4-Dihydroxymandelaldehyde + Ammonia + Hydrogen peroxide (R02532, EC 1.4.3.4). Catalysed by monoamine oxidase: yobN.
L-Normetanephrine => 3-Methoxy-4-hydroxyphenylglycolaldehyde. L-Normetanephrine + H2O + Oxygen <=> 3-Methoxy-4-hydroxyphenylglycolaldehyde + Ammonia + Hydrogen peroxide (R04893, EC 1.4.3.4). Catalysed by monoamine oxidase: yobN.
L-Adrenaline => 3,4-Dihydroxymandelaldehyde. L-Adrenaline + H2O + Oxygen <=> 3,4-Dihydroxymandelaldehyde + Methylamine + Hydrogen peroxide (R02919, EC 1.4.3.4). Catalysed by monoamine oxidase: yobN.
L-Metanephrine => 3-Methoxy-4-hydroxyphenylglycolaldehyde. L-Metanephrine + H2O + Oxygen <=> 3-Methoxy-4-hydroxyphenylglycolaldehyde + Hydrogen peroxide + Methylamine (R04894, EC 1.4.3.4). Catalysed by monoamine oxidase: yobN.
3-Hydroxyphenylacetate => 3,4-Dihydroxyphenylacetate. 3-Hydroxyphenylacetate + Oxygen + NADH + H+ <=> 3,4-Dihydroxyphenylacetate + NAD+ + H2O (R03299, EC 1.14.14.9). Catalysed by 4-hydroxyphenylacetate 3-monooxygenase: yoaI.
3,4-Dihydroxyphenylethyleneglycol <=> 3,4-Dihydroxymandelaldehyde. 3,4-Dihydroxyphenylethyleneglycol + NAD+ <=> 3,4-Dihydroxymandelaldehyde + NADH + H+ (R04880, EC 1.1.1.1). Catalysed by S-(hydroxymethyl)glutathione dehydrogenase / alcohol dehydrogenase: adhB (BSUW23_12995).

Compounds on the reference map, across all species
Pyruvate; Succinate; L-Tyrosine; Fumarate; Phenol; Acetoacetate; Succinate semialdehyde; 3,4-Dihydroxy-L-phenylalanine; Tyramine; Hydroquinone; Homogentisate; L-Noradrenaline; 2,5-Dihydroxybenzoate; 4-Hydroxyphenylacetate; L-Adrenaline; 4-Coumarate; Dopaquinone; 4-Maleylacetoacetate; 3,5-Diiodo-L-tyrosine; 4-Fumarylacetoacetate; 3,4-Dihydroxyphenylacetate; 3-(4-Hydroxyphenyl)pyruvate; Maleic acid; L-Dopachrome; Thyroxine; Rosmarinate; Maleylpyruvate; N-Methyltyramine; Triiodothyronine; 3-Fumarylpyruvate; 3-Iodo-L-tyrosine; 2-Oxohept-3-enedioate; 4-Chlorophenylacetate; Dopamine; 4-Hydroxyphenylacetaldehyde; (R)-3-(4-Hydroxyphenyl)lactate; 3,4-Dihydroxyphenylacetaldehyde; 3-(3,4-Dihydroxyphenyl)pyruvate; 5-Carboxy-2-oxohept-3-enedioate; 5,6-Dihydroxyindole-2-carboxylate; 5-Carboxymethyl-2-hydroxymuconate; 3-Amino-3-(4-hydroxyphenyl)propanoate; 2-Hydroxy-5-carboxymethylmuconate semialdehyde; 4-(L-Alanin-3-yl)-2-hydroxy-cis,cis-muconate 6-semialdehyde; 5-(L-Alanin-3-yl)-2-hydroxy-cis,cis-muconate 6-semialdehyde; 4-Hydroxyphenylacetyl-CoA; 2-Hydroxy-3-(4-hydroxyphenyl)propenoate; 3,4-Dihydroxyphenylethyleneglycol; 3,4-Dihydroxymandelaldehyde; 5,6-Dihydroxyindole; Indole-5,6-quinone; 3,4-Dihydroxymandelate; 3-Methoxy-4-hydroxyphenylacetaldehyde; Homovanillate; 3-Methoxy-4-hydroxyphenylglycolaldehyde; 3-Methoxy-4-hydroxymandelate; Gentisate aldehyde; 3-Methoxytyramine; L-Metanephrine; L-Normetanephrine; 3-Hydroxyphenylacetate; 3-Methoxy-4-hydroxyphenylethyleneglycol; 4-Hydroxyphenylacetylglutamic acid; p-Hydroxyphenylacetylglycine; 2-Hydroxyhepta-2,4-dienedioate; 2-Carboxy-2,3-dihydro-5,6-dihydroxyindole; 4-Hydroxyphenylethanol; Salidroside; Stizolobate; Stizolobinate; Hordenine; 2,4-Dihydroxyhept-2-enedioate; 3,4-Dihydroxyphenylpropanoate; Cysteinyldopa; Phaeomelanin; Eumelanin; 5,6-Indolequinone-2-carboxylic acid; (R)-3-(3,4-Dihydroxyphenyl)lactate

Related pathways
Citrate cycle (TCA cycle); Phenylalanine metabolism; Phenylalanine, tyrosine and tryptophan biosynthesis; Pyruvate metabolism; Dioxin degradation; Butanoate metabolism
